A KEGG organism pathway
Organism: Leclercia sp. Colony189 (Prokaryotes > Bacteria > Enterobacteria > Leclercia)
Genes are placed on KEGG's reference pathway by orthology. The organism may not use every step.

Reaction sequence 1 (genes listed for only part of it):
(1) L-Glutamate => 4-Aminobutanoate. Reaction R00261. No gene is listed for this step.
(2) 4-Aminobutanoate <=> Succinate semialdehyde. 4-Aminobutanoate + 2-Oxoglutarate <=> Succinate semialdehyde + L-Glutamate (R01648, EC 2.6.1.19). Catalysed by 4-aminobutyrate aminotransferase / (S)-3-amino-2-methylpropionate transaminase / 5-aminovalerate transaminase: gabT (GNG29_02780).
(3) Succinate semialdehyde => Succinate. Succinate semialdehyde + NAD+ + H2O <=> Succinate + NADH + H+ (R00713, EC 1.2.1.16, 1.2.1.24). Catalysed by succinate-semialdehyde dehydrogenase / glutarate-semialdehyde dehydrogenase: GNG29_03035, GNG29_20550, gabD (GNG29_02785); succinate-semialdehyde dehydrogenase: GNG29_10725. Alternatively: Succinate semialdehyde + NADP+ + H2O <=> Succinate + NADPH + H+ (R00714, EC 1.2.1.16, 1.2.1.79). Catalysed by succinate-semialdehyde dehydrogenase / glutarate-semialdehyde dehydrogenase: GNG29_03035, GNG29_20550, gabD; succinate-semialdehyde dehydrogenase: GNG29_10725.

Further reactions:
  Acetyl-CoA <=> Acetoacetyl-CoA. 2 Acetyl-CoA <=> CoA + Acetoacetyl-CoA (R00238, EC 2.3.1.9). Catalysed by acetyl-CoA C-acetyltransferase: GNG29_18670.
  Succinate <=> Fumarate. Quinone + Succinate <=> Hydroquinone + Fumarate (R02164, EC 1.3.5.1). Catalysed by succinate dehydrogenase flavoprotein subunit: sdhA (GNG29_06580); succinate dehydrogenase iron-sulfur subunit: sdhB (GNG29_06585); succinate dehydrogenase cytochrome b subunit: sdhC (GNG29_06570); succinate dehydrogenase membrane anchor subunit: sdhD (GNG29_06575); succinate dehydrogenase flavoprotein subunit: frdA (GNG29_02205); succinate dehydrogenase iron-sulfur subunit: GNG29_02200; succinate dehydrogenase subunit C: frdC (GNG29_02195); succinate dehydrogenase subunit D: frdD (GNG29_02190).
  (R)-Malate <=> Pyruvate. (R)-Malate + NAD+ <=> Pyruvate + CO2 + NADH + H+ (R00215, EC 1.1.1.83). Catalysed by tartrate dehydrogenase/decarboxylase / D-malate dehydrogenase: GNG29_11220.
  Pyruvate => Acetyl-CoA. Acetyl-CoA + Formate <=> CoA + Pyruvate (R00212, EC 2.3.1.54). Catalysed by formate C-acetyltransferase: pflB (GNG29_07705).
  Pyruvate => (S)-2-Acetolactate. (S)-2-Acetolactate + CO2 <=> 2 Pyruvate (R00226, EC 2.2.1.6). Catalysed by acetolactate synthase I/II/III large subunit: ilvI (GNG29_03890), ilvB (GNG29_00125), GNG29_18905, GNG29_22250; acetolactate synthase I/III small subunit: ilvN (GNG29_03895), ilvN (GNG29_00130); acetolactate synthase II small subunit: ilvM (GNG29_22245).
  Pyruvate => Acetyl-CoA. 2 Reduced ferredoxin + Acetyl-CoA + CO2 + 2 H+ <=> 2 Oxidized ferredoxin + Pyruvate + CoA (R01196, EC 1.2.7.1). Catalysed by pyruvate-ferredoxin/flavodoxin oxidoreductase: nifJ (GNG29_12145).
  Butanal => Butanoyl-CoA. Butanal + CoA + NAD+ <=> Butanoyl-CoA + NADH + H+ (R01172, EC 1.2.1.10). Catalysed by acetaldehyde dehydrogenase / alcohol dehydrogenase: adhE (GNG29_12675).
  Crotonoyl-CoA <=> (S)-3-Hydroxybutanoyl-CoA. (S)-3-Hydroxybutanoyl-CoA <=> Crotonoyl-CoA + H2O (R03026, EC 4.2.1.17). Catalysed by enoyl-CoA hydratase: GNG29_12055; 3-hydroxyacyl-CoA dehydrogenase / enoyl-CoA hydratase / 3-hydroxybutyryl-CoA epimerase: fadJ (GNG29_16025); 3-hydroxyacyl-CoA dehydrogenase / enoyl-CoA hydratase / 3-hydroxybutyryl-CoA epimerase / enoyl-CoA isomerase: fadB (GNG29_21895).
  (S)-3-Hydroxybutanoyl-CoA <=> Acetoacetyl-CoA. (S)-3-Hydroxybutanoyl-CoA + NAD+ <=> Acetoacetyl-CoA + NADH + H+ (R01975, EC 1.1.1.35). Catalysed by 3-hydroxyacyl-CoA dehydrogenase / enoyl-CoA hydratase / 3-hydroxybutyryl-CoA epimerase: fadJ; 3-hydroxyacyl-CoA dehydrogenase / enoyl-CoA hydratase / 3-hydroxybutyryl-CoA epimerase / enoyl-CoA isomerase: fadB.
  (S)-3-Hydroxybutanoyl-CoA <=> Acetoacetyl-CoA. (S)-3-Hydroxybutanoyl-CoA + NADP+ <=> Acetoacetyl-CoA + NADPH + H+ (R01976, EC 1.1.1.157). Catalysed by 3-hydroxybutyryl-CoA dehydrogenase: paaC (GNG29_12045).
  (S)-3-Hydroxybutanoyl-CoA <=> (R)-3-Hydroxybutanoyl-CoA (R03276, EC 5.1.2.3). Catalysed by 3-hydroxyacyl-CoA dehydrogenase / enoyl-CoA hydratase / 3-hydroxybutyryl-CoA epimerase: fadJ; 3-hydroxyacyl-CoA dehydrogenase / enoyl-CoA hydratase / 3-hydroxybutyryl-CoA epimerase / enoyl-CoA isomerase: fadB.
  4-Hydroxybutanoic acid <=> Succinate semialdehyde. 4-Hydroxybutanoic acid + NAD+ <=> Succinate semialdehyde + NADH + H+ (R01644, EC 1.1.1.61). Catalysed by 4-hydroxybutyrate dehydrogenase / sulfolactaldehyde 3-reductase: yihU (GNG29_22755).

Compounds on the reference map, across all species:
Pyruvate; Acetyl-CoA; L-Glutamate; 2-Oxoglutarate; Succinate; Succinyl-CoA; Fumarate; Methanol; Butanoyl-CoA; Acetoacetate; Acetone; Succinate semialdehyde; Butanoic acid; Acetoacetyl-CoA; 4-Aminobutanoate; (S)-3-Hydroxy-3-methylglutaryl-CoA; (R)-Malate; Diacetyl; (R)-Acetoin; Crotonoyl-CoA; 4-Hydroxybutanoic acid; (R)-3-Hydroxybutanoate; (S)-3-Hydroxybutanoyl-CoA; Maleic acid; Butanal; (S)-Acetoin; Propan-2-ol; Vinylacetyl-CoA; Glutaconyl-1-CoA; Butanoylphosphate; 2-Hydroxyglutarate; (R,R)-Butane-2,3-diol; (S,S)-Butane-2,3-diol; 2-Hydroxyglutaryl-CoA; (R)-3-Hydroxybutanoyl-CoA; (R)-3-((R)-3-Hydroxybutanoyloxy)butanoate; (S)-2-Acetolactate; 1-Butanol; Poly-beta-hydroxybutyrate; 3-Butynoate; 3-Butyn-1-al; 3-Butyn-1-ol; 4-Hydroxybutyryl-CoA; Methyl acetate; meso-2,3-Butanediol; Propane; Butane

Name of this pathway: Butanoate metabolism - Leclercia sp. Colony189
KEGG pathway ler00650
Class: Metabolism > Carbohydrate metabolism

Related pathways:
  Glycolysis / Gluconeogenesis; Citrate cycle (TCA cycle); Alanine, aspartate and glutamate metabolism; Arginine and proline metabolism; Pyruvate metabolism; Vitamin B6 metabolism
